A KEGG organism pathway
Organism: Yarrowia lipolytica (Eukaryotes > Fungi > Ascomycetes > Dipodascomycetes) (part 3 of 10)
Projected from a reference pathway through KEGG orthologs, so not all of it need apply to this organism.

[Reaction sequence 20]
2) Citrate <=> cis-Aconitate. Reaction R01325 (YALI2_D00183g, YALI0D09361g), as in step 2 of reaction sequence 3.
3) cis-Aconitate <=> Isocitrate. Reaction R01900 (YALI2_D00183g, YALI0D09361g), as in step 2 of reaction sequence 3.
4) Isocitrate <=> Glyoxylate. Isocitrate <=> Succinate + Glyoxylate (R00479, EC 4.1.3.1). Catalysed by isocitrate/methylisocitrate lyase: YALI2_E00865g (2908123), YALI2_B00186g (2909302), YALI0C16885g, YALI0F31999g.
5) Acetyl-CoA + Glyoxylate <=> (S)-Malate. (S)-Malate + CoA <=> Acetyl-CoA + H2O + Glyoxylate (R00472, EC 2.3.3.9). Catalysed by malate synthase: YALI2_D00400g (2911154), YALI2_E00313g (2911562), YALI0D19140g, YALI0E15708g.
6) (S)-Malate <=> Oxaloacetate. Reaction R00342 (YALI2_D00332g, YALI2_E01475g, YALI0D16753g, YALI0E14190g), as in step 10 of reaction sequence 3.

[Reaction sequence 21]
1) Propanoyl-CoA <=> Propenoyl-CoA. Propanoyl-CoA + Oxygen <=> Propenoyl-CoA + Hydrogen peroxide (R12356, EC 1.3.3.6). Catalysed by acyl-CoA oxidase: YALI2_F00214g (2907872), YALI2_B00346g (2909505), YALI2_D00649g (2910308), YALI2_E01209g (2911586), YALI2_F00431g (2912003), YALI2_E01629g (2912402), YALI0C23859g, YALI0D24750g, YALI0E06567g, YALI0E27654g, YALI0E32835g, YALI0F10857g.
2) Propenoyl-CoA <=> 3-Hydroxypropionyl-CoA. 3-Hydroxypropionyl-CoA <=> Propenoyl-CoA + H2O (R03045, EC 4.2.1.17, 4.2.1.-). Catalysed by enoyl-CoA hydratase: YALI2_C00330g (2906871), YALI0B10406g; multifunctional beta-oxidation protein: YALI2_E01453g (2911997), YALI0E15378g.
3) 3-Hydroxypropionyl-CoA <=> 3-Hydroxypropanoate. 3-Hydroxypropanoate + CoA <=> 3-Hydroxypropionyl-CoA + H2O (R03158, EC 3.1.2.4). Catalysed by 3-hydroxyisobutyryl-CoA hydrolase: YALI2_D00999g (2910864), YALI0D06215g.
4) 3-Hydroxypropanoate <=> 3-Oxopropanoate. 3-Hydroxypropanoate + NAD+ <=> 3-Oxopropanoate + NADH + H+ (R01608, EC 1.1.1.59). Catalysed by 3-hydroxyisobutyrate/3-hydroxypropionate dehydrogenase: YALI2_F00944g (2907781), YALI0F02607g.
5) 3-Oxopropanoate <=> Acetyl-CoA. 3-Oxopropanoate + CoA + NAD+ <=> Acetyl-CoA + CO2 + NADH + H+ (R00705, EC 1.2.1.18, 1.2.1.27). Catalysed by malonate-semialdehyde dehydrogenase (acetylating) / methylmalonate-semialdehyde dehydrogenase: YALI2_C01175g (2909116), YALI0C01859g. Alternatively: 3-Oxopropanoate + CoA + NADP+ <=> Acetyl-CoA + CO2 + NADPH + H+ (R00706, EC 1.2.1.18). Catalysed by malonate-semialdehyde dehydrogenase (acetylating) / methylmalonate-semialdehyde dehydrogenase: YALI2_C01175g, YALI0C01859g.

[Reaction sequence 22]
1) UDP <=> dUDP. Reaction R02018 (YALI2_E00863g, YALI2_D01065g, YALI0D03333g, YALI0F31735g, YALI2_B00588g, YALI0B03630g), as in step 7 of reaction sequence 11.
2) dUDP <=> dUTP. Reaction R02331 (YALI2_F00180g, YALI0F09229g), as in step 8 of reaction sequence 11.
3) dUTP <=> dUMP. dUTP + H2O <=> dUMP + Diphosphate (R02100, EC 3.6.1.23). Catalysed by dUTP diphosphatase: YALI2_F00600g (2908309), YALI0F19448g.
4) dUMP <=> dTMP. dUMP + 5,10-Methylenetetrahydrofolate <=> Dihydrofolate + dTMP (R02101, EC 2.1.1.45). Catalysed by thymidylate synthase: YALI2_C00205g (2909366), YALI0C10901g.
5) dTMP <=> dTDP. ATP + dTMP <=> ADP + dTDP (R02094, EC 2.7.4.9). Catalysed by dTMP kinase: YALI2_B00532g (2909533), YALI0C13354g.
6) dTDP <=> dTTP. ATP + dTDP <=> ADP + dTTP (R02093, EC 2.7.4.6). Catalysed by nucleoside-diphosphate kinase: YALI2_F00180g, YALI0F09229g.

[Reaction sequence 23]
1) L-Glutamate <=> N-Acetyl-L-glutamate. Acetyl-CoA + L-Glutamate <=> CoA + N-Acetyl-L-glutamate (R00259, EC 2.3.1.1). Catalysed by amino-acid N-acetyltransferase: YALI2_C00754g (2907516), YALI0B16390g; glutamate N-acetyltransferase / amino-acid N-acetyltransferase: YALI2_E00266g (2912016), YALI0E13057g.
2) N-Acetyl-L-glutamate <=> N-Acetyl-L-glutamate 5-phosphate. ATP + N-Acetyl-L-glutamate <=> ADP + N-Acetyl-L-glutamate 5-phosphate (R02649, EC 2.7.2.8). Catalysed by N-acetyl-gamma-glutamyl-phosphate reductase / acetylglutamate kinase: YALI2_C00730g (2907212), YALI0B17666g.
3) N-Acetyl-L-glutamate 5-phosphate <=> N-Acetyl-L-glutamate 5-semialdehyde. N-Acetyl-L-glutamate 5-semialdehyde + Orthophosphate + NADP+ <=> N-Acetyl-L-glutamate 5-phosphate + NADPH + H+ (R03443, EC 1.2.1.38). Catalysed by N-acetyl-gamma-glutamyl-phosphate reductase / acetylglutamate kinase: YALI2_C00730g, YALI0B17666g.
4) N-Acetyl-L-glutamate 5-semialdehyde <=> N-Acetylornithine. N-Acetylornithine + 2-Oxoglutarate <=> N-Acetyl-L-glutamate 5-semialdehyde + L-Glutamate (R02283, EC 2.6.1.11). Catalysed by acetylornithine aminotransferase: YALI2_D00479g (2910247), YALI0D22847g.
5) N-Acetylornithine <=> L-Ornithine. N-Acetylornithine + L-Glutamate <=> L-Ornithine + N-Acetyl-L-glutamate (R02282, EC 2.3.1.35). Catalysed by glutamate N-acetyltransferase / amino-acid N-acetyltransferase: YALI2_E00266g, YALI0E13057g.

[Reaction sequence 24]
1) IMP <=> Xanthosine 5'-phosphate. IMP + NAD+ + H2O <=> Xanthosine 5'-phosphate + NADH + H+ (R01130, EC 1.1.1.205). Catalysed by IMP dehydrogenase: YALI2_D00713g (2910339), YALI0D21530g.
2) Xanthosine 5'-phosphate <=> GMP. ATP + Xanthosine 5'-phosphate + Ammonia <=> AMP + Diphosphate + GMP (R01230, EC 6.3.5.2). Catalysed by GMP synthase (glutamine-hydrolysing): YALI2_C00760g (2906785), YALI0B16104g. Alternatively: ATP + Xanthosine 5'-phosphate + L-Glutamine + H2O <=> AMP + Diphosphate + GMP + L-Glutamate (R01231, EC 6.3.5.2). Catalysed by GMP synthase (glutamine-hydrolysing): YALI2_C00760g, YALI0B16104g.
3) GMP <=> GDP. ATP + GMP <=> ADP + GDP (R00332, EC 2.7.4.8). Catalysed by guanylate kinase: YALI2_B00176g (2909747), YALI0C16434g.
4) GDP <=> GTP. ATP + GDP <=> ADP + GTP (R00330, EC 2.7.4.6). Catalysed by nucleoside-diphosphate kinase: YALI2_F00180g, YALI0F09229g.

[Reaction sequence 25]
1) UMP <=> UDP. ATP + UMP <=> ADP + UDP (R00158, EC 2.7.4.14). Catalysed by UMP-CMP kinase: YALI0F09339g.
2) UDP <=> UTP. ATP + UDP <=> ADP + UTP (R00156, EC 2.7.4.6). Catalysed by nucleoside-diphosphate kinase: YALI2_F00180g, YALI0F09229g.
3) UTP <=> CTP. ATP + UTP + Ammonia <=> ADP + Orthophosphate + CTP (R00571, EC 6.3.4.2). Catalysed by CTP synthase: YALI2_C00968g (2907099), YALI0B05368g. Alternatively: ATP + UTP + L-Glutamine + H2O <=> ADP + Orthophosphate + CTP + L-Glutamate (R00573, EC 6.3.4.2). Catalysed by CTP synthase: YALI2_C00968g, YALI0B05368g.
4) CTP <=> CDP. ATP + CDP <=> ADP + CTP (R00570, EC 2.7.4.6). Catalysed by nucleoside-diphosphate kinase: YALI2_F00180g, YALI0F09229g.

[Reaction sequence 26]
1) Tetrahydrofolate <=> 5,10-Methylenetetrahydrofolate. 5,10-Methylenetetrahydrofolate + Glycine + H2O <=> Tetrahydrofolate + L-Serine (R00945, EC 2.1.2.1). Catalysed by glycine hydroxymethyltransferase: YALI2_D00470g (2910775), YALI2_E01433g (2911591), YALI0D22484g, YALI0E16346g.
2) 5,10-Methylenetetrahydrofolate <=> 5,10-Methenyltetrahydrofolate. 5,10-Methylenetetrahydrofolate + NADP+ <=> 5,10-Methenyltetrahydrofolate + NADPH (R01220, EC 1.5.1.5). Catalysed by methylenetetrahydrofolate dehydrogenase (NADP+) / methenyltetrahydrofolate cyclohydrolase / formyltetrahydrofolate synthetase: YALI2_E00903g (2907923), YALI2_E01742g (2912574), YALI0E01056g, YALI0F30745g. Alternatively: 5,10-Methylenetetrahydrofolate + NAD+ <=> 5,10-Methenyltetrahydrofolate + NADH (R01218, EC 1.5.1.15). Catalysed by methylenetetrahydrofolate dehydrogenase (NAD+): YALI2_C00845g (2907081), YALI0B12078g.
3) 5,10-Methenyltetrahydrofolate <=> 10-Formyltetrahydrofolate. 5,10-Methenyltetrahydrofolate + H2O <=> 10-Formyltetrahydrofolate + H+ (R01655, EC 3.5.4.9). Catalysed by methylenetetrahydrofolate dehydrogenase (NADP+) / methenyltetrahydrofolate cyclohydrolase / formyltetrahydrofolate synthetase: YALI2_E00903g, YALI2_E01742g, YALI0E01056g, YALI0F30745g.
4) 10-Formyltetrahydrofolate <=> Tetrahydrofolate. Tetrahydrofolate + Formate + ATP <=> ADP + Orthophosphate + 10-Formyltetrahydrofolate (R00943, EC 6.3.4.3). Catalysed by methylenetetrahydrofolate dehydrogenase (NADP+) / methenyltetrahydrofolate cyclohydrolase / formyltetrahydrofolate synthetase: YALI2_E00903g, YALI2_E01742g, YALI0E01056g, YALI0F30745g.

[Reaction sequence 27]
1) Pantothenate <=> D-4'-Phosphopantothenate. ATP + Pantothenate <=> ADP + D-4'-Phosphopantothenate (R03018, EC 2.7.1.33). Catalysed by type II pantothenate kinase: YALI2_D00632g (2910907), YALI0D25476g.
2) D-4'-Phosphopantothenate <=> (R)-4'-Phosphopantothenoyl-L-cysteine. ATP + D-4'-Phosphopantothenate + L-Cysteine <=> AMP + Diphosphate + (R)-4'-Phosphopantothenoyl-L-cysteine (R04230, EC 6.3.2.51). Catalysed by phosphopantothenate---cysteine ligase (ATP): YALI2_C01056g (2910038), YALI0C06996g.
3) (R)-4'-Phosphopantothenoyl-L-cysteine <=> Pantetheine 4'-phosphate. (R)-4'-Phosphopantothenoyl-L-cysteine <=> Pantetheine 4'-phosphate + CO2 (R03269, EC 4.1.1.36). Catalysed by phosphopantothenoylcysteine decarboxylase: YALI2_E00143g (2912395), YALI0E06413g.
4) Pantetheine 4'-phosphate <=> Dephospho-CoA. ATP + Pantetheine 4'-phosphate <=> Diphosphate + Dephospho-CoA (R03035, EC 2.7.7.3). Catalysed by pantetheine-phosphate adenylyltransferase: YALI0D19426g.
5) Dephospho-CoA <=> CoA. ATP + Dephospho-CoA <=> ADP + CoA (R00130, EC 2.7.1.24). Catalysed by dephospho-CoA kinase: YALI2_F00788g (2908971), YALI0F09625g.

[Reaction sequence 28]
1) Pimeloyl-[acyl-carrier protein] <=> 8-Amino-7-oxononanoate. Pimeloyl-[acyl-carrier protein] + L-Alanine <=> 8-Amino-7-oxononanoate + Acyl-carrier protein + CO2 (R10124, EC 2.3.1.47). Catalysed by 8-amino-7-oxononanoate synthase: YALI2_E00350g (2911674), YALI0E17545g.
2) New starting compound: Pimeloyl-CoA <=> 8-Amino-7-oxononanoate. Pimeloyl-CoA + L-Alanine <=> 8-Amino-7-oxononanoate + CoA + CO2 (R03210, EC 2.3.1.47). Catalysed by 8-amino-7-oxononanoate synthase: YALI2_E00350g, YALI0E17545g.
3) 8-Amino-7-oxononanoate <=> 7,8-Diaminononanoate. S-Adenosyl-L-methionine + 8-Amino-7-oxononanoate <=> S-Adenosyl-4-methylthio-2-oxobutanoate + 7,8-Diaminononanoate (R03231, EC 2.6.1.62). Catalysed by bifunctional dethiobiotin synthetase / spermidine---8-amino-7-oxononanoate transaminase: YALI2_E01336g (2911900), YALI0E21549g.
4) 7,8-Diaminononanoate <=> Dethiobiotin. ATP + 7,8-Diaminononanoate + CO2 <=> ADP + Orthophosphate + Dethiobiotin (R03182, EC 6.3.3.3). Catalysed by bifunctional dethiobiotin synthetase / spermidine---8-amino-7-oxononanoate transaminase: YALI2_E01336g, YALI0E21549g.
5) Dethiobiotin <=> Biotin. Dethiobiotin + Sulfur donor + 2 S-Adenosyl-L-methionine + 2 e- + 2 H+ <=> Biotin + 2 L-Methionine + 2 5'-Deoxyadenosine (R01078, EC 2.8.1.6). Catalysed by biotin synthase: YALI2_D00308g (2910759), YALI0D15400g.

[Reaction sequence 29]
1) (Glc)3 (GlcNAc)2 (Man)9 (Asn)1 <=> (Glc)2 (GlcNAc)2 (Man)9 (Asn)1. H2O + G00009 <=> beta-D-Glucose + G00171 (R05979, EC 3.2.1.106). Catalysed by mannosyl-oligosaccharide glucosidase: YALI2_F00297g (2908679), YALI0F14927g.
2) (Glc)2 (GlcNAc)2 (Man)9 (Asn)1 <=> (Glc)1 (GlcNAc)2 (Man)9 (Asn)1. H2O + G00171 <=> D-Glucose + G00010 (R05980, EC 3.2.1.207). Catalysed by mannosyl-oligosaccharide alpha-1,3-glucosidase: YALI2_C00247g (2906941), YALI0B06600g.
3) (Glc)1 (GlcNAc)2 (Man)9 (Asn)1 <=> (GlcNAc)2 (Man)9 (Asn)1. H2O + G00010 <=> D-Glucose + G00011 (R05981, EC 3.2.1.207). Catalysed by mannosyl-oligosaccharide alpha-1,3-glucosidase: YALI2_C00247g, YALI0B06600g.
4) (GlcNAc)2 (Man)9 (Asn)1 <=> (GlcNAc)2 (Man)8 (Asn)1. H2O + G00011 <=> D-Mannose + G10694 (R06722, EC 3.2.1.209). Catalysed by endoplasmic reticulum Man9GlcNAc2 1,2-alpha-mannosidase: YALI2_D00353g (2911298), YALI0D17424g.
5) (GlcNAc)2 (Man)8 (Asn)1 <=> (GlcNAc)2 (Man)5 (Asn)1. G10694 + 3 H2O <=> G00012 + 3 D-Mannose (R12479, EC 3.2.1.113). Catalysed by mannosyl-oligosaccharide alpha-1,2-mannosidase: YALI2_D00424g (2911200), YALI0D20174g.

[Reaction sequence 30]
1) 3-Methyl-2-oxobutanoic acid <=> 2-Dehydropantoate. 5,10-Methylenetetrahydrofolate + 3-Methyl-2-oxobutanoic acid + H2O <=> Tetrahydrofolate + 2-Dehydropantoate (R01226, EC 2.1.2.11). Catalysed by 3-methyl-2-oxobutanoate hydroxymethyltransferase: YALI2_C00702g (2907032), YALI0B18898g.
2) 2-Dehydropantoate <=> (R)-Pantoate. (R)-Pantoate + NADP+ <=> 2-Dehydropantoate + NADPH + H+ (R02472, EC 1.1.1.169). Catalysed by 2-dehydropantoate 2-reductase: YALI2_E00649g (2908936), YALI0F20900g.
3) New starting compound: Spermine <=> 3-Aminopropanal. Spermine + Oxygen + H2O <=> Spermidine + 3-Aminopropanal + Hydrogen peroxide (R09076, EC 1.5.3.17). Catalysed by polyamine oxidase: YALI2_C00609g (2906855), YALI0B23430g.
4) 3-Aminopropanal <=> beta-Alanine. 3-Aminopropanal + NAD+ + H2O <=> beta-Alanine + NADH + H+ (R00904, EC 1.2.1.3). Catalysed by aldehyde dehydrogenase (NAD+): YALI2_A00423g (2905787), YALI2_B00020g (2906667), YALI2_E01038g (2908746), YALI2_F00086g (2908884), YALI2_C01148g (2909058), YALI2_D00150g (2910948), YALI2_E00008g (2912865), YALI2_D00619g (90949670), YALI0A17875g, YALI0B01298g, YALI0C03025g, YALI0D07942g, YALI0E00264g, YALI0F04444g, YALI0F23793g.
5) (R)-Pantoate + beta-Alanine <=> Pantothenate. ATP + (R)-Pantoate + beta-Alanine <=> AMP + Diphosphate + Pantothenate (R02473, EC 6.3.2.1). Catalysed by pantoate--beta-alanine ligase: YALI2_C00954g (2907224), YALI0B06006g.

[Reaction sequence 31]
1) L-Glutamate <=> 4-Aminobutanoate. L-Glutamate <=> 4-Aminobutanoate + CO2 (R00261, EC 4.1.1.15). Catalysed by glutamate decarboxylase: YALI2_F00165g (2908500), YALI2_B00475g (2909296), YALI0C16753g, YALI0F08415g.
2) 4-Aminobutanoate <=> Succinate semialdehyde. 4-Aminobutanoate + 2-Oxoglutarate <=> Succinate semialdehyde + L-Glutamate (R01648, EC 2.6.1.19). Catalysed by 4-aminobutyrate aminotransferase / (S)-3-amino-2-methylpropionate transaminase: YALI2_E01398g (2911709), YALI0E18238g.
3) Succinate semialdehyde <=> Succinate. Succinate semialdehyde + NAD+ + H2O <=> Succinate + NADH + H+ (R00713, EC 1.2.1.16). Catalysed by succinate-semialdehyde dehydrogenase / glutarate-semialdehyde dehydrogenase: YALI2_E00748g (2908948), YALI0F26191g. Alternatively: Succinate semialdehyde + NADP+ + H2O <=> Succinate + NADPH + H+ (R00714, EC 1.2.1.16, 1.2.1.79). Catalysed by succinate-semialdehyde dehydrogenase / glutarate-semialdehyde dehydrogenase: YALI2_E00748g, YALI0F26191g.

[Reaction sequence 32]
1) IMP <=> N6-(1,2-Dicarboxyethyl)-AMP. GTP + IMP + L-Aspartate <=> GDP + Orthophosphate + N6-(1,2-Dicarboxyethyl)-AMP (R01135, EC 6.3.4.4). Catalysed by adenylosuccinate synthase: YALI2_E01180g (2911874), YALI0E28963g.
2) N6-(1,2-Dicarboxyethyl)-AMP <=> AMP. N6-(1,2-Dicarboxyethyl)-AMP <=> Fumarate + AMP (R01083, EC 4.3.2.2). Catalysed by adenylosuccinate lyase: YALI2_C00485g, YALI0B17402g.
3) AMP => ADP. ATP + AMP <=> 2 ADP (R00127, EC 2.7.4.3). Catalysed by adenylate kinase: YALI2_B00641g (2907367), YALI0B00704g; adenylate kinase: YALI2_C00618g (2906944), YALI0B22946g. Alternatively: Nucleoside triphosphate + AMP <=> NDP + ADP (R00333, EC 2.7.4.10). Catalysed by nucleoside-triphosphate--adenylate kinase: YALI2_E00755g (2908353), YALI0F26521g.
4) ADP <=> ATP. ATP + NDP <=> ADP + Nucleoside triphosphate (R00331, EC 2.7.4.6). Catalysed by nucleoside-diphosphate kinase: YALI2_F00180g, YALI0F09229g.

[Reaction sequence 33]
1) Sulfate <=> Adenylyl sulfate. ATP + Sulfate <=> Diphosphate + Adenylyl sulfate (R00529, EC 2.7.7.4). Catalysed by sulfate adenylyltransferase: YALI2_C00921g (2907036), YALI0B08184g.
2) Adenylyl sulfate <=> 3'-Phosphoadenylyl sulfate. ATP + Adenylyl sulfate <=> ADP + 3'-Phosphoadenylyl sulfate (R00509, EC 2.7.1.25). Catalysed by adenylylsulfate kinase: YALI2_E01757g (2912877), YALI0E00418g.
3) 3'-Phosphoadenylyl sulfate <=> Sulfite. Thioredoxin + 3'-Phosphoadenylyl sulfate <=> Thioredoxin disulfide + Sulfite + Adenosine 3',5'-bisphosphate (R02021, EC 1.8.4.8). Catalysed by phosphoadenosine phosphosulfate reductase: YALI2_C00280g (2906800), YALI0B08140g.
4) Sulfite <=> Hydrogen sulfide. Hydrogen sulfide + 3 NADP+ + 3 H2O <=> Sulfite + 3 NADPH + 3 H+ (R00858, EC 1.8.1.2). Catalysed by sulfite reductase (NADPH) flavoprotein alpha-component: YALI2_E01432g (2911592), YALI0E16368g; sulfite reductase (NADPH) hemoprotein beta-component: YALI2_D00892g (2910729), YALI0D11176g.

[Reaction sequence 34]
1) Glycine + Lipoylprotein <=> [Protein]-S8-aminomethyldihydrolipoyllysine + CO2 (R03425, EC 1.4.4.2). Catalysed by glycine cleavage system P protein (glycine dehydrogenase): YALI2_A00154g (2905991), YALI0A09856g.
2) [Protein]-S8-aminomethyldihydrolipoyllysine + Tetrahydrofolate <=> Dihydrolipoylprotein + 5,10-Methylenetetrahydrofolate + Ammonia (R04125, EC 2.1.2.10). Catalysed by glycine cleavage system T protein (aminomethyltransferase): YALI2_F00053g (2907779), YALI0F02849g.
3) Dihydrolipoylprotein <=> Lipoylprotein. Dihydrolipoylprotein + NAD+ <=> Lipoylprotein + NADH + H+ (R03815, EC 1.8.1.4). Catalysed by dihydrolipoyl dehydrogenase: YALI2_D00728g, YALI0D20768g.
4) From the substrate of step 2: Glycine + Tetrahydrofolate <=> Ammonia + 5,10-Methylenetetrahydrofolate. Glycine + Tetrahydrofolate + NAD+ <=> 5,10-Methylenetetrahydrofolate + Ammonia + CO2 + NADH + H+ (R01221, EC 1.4.1.27). Catalysed by glycine cleavage system P protein (glycine dehydrogenase): YALI2_A00154g, YALI0A09856g; dihydrolipoyl dehydrogenase: YALI2_D00728g, YALI0D20768g; glycine cleavage system T protein (aminomethyltransferase): YALI2_F00053g, YALI0F02849g; glycine cleavage system H protein: YALI2_E00007g (2912864), YALI0E00242g.

[Reaction sequence 35]
1) D-Galactose <=> alpha-D-Galactose (R10619, EC 5.1.3.3). Catalysed by aldose 1-epimerase: YALI2_C00181g (2909771), YALI0C09570g.
2) alpha-D-Galactose <=> alpha-D-Galactose 1-phosphate. ATP + alpha-D-Galactose <=> ADP + alpha-D-Galactose 1-phosphate (R01092, EC 2.7.1.6). Catalysed by galactokinase: YALI2_B00535g (2909558), YALI0C13090g.
3) alpha-D-Galactose 1-phosphate + UDP-glucose <=> UDP-alpha-D-galactose + D-Glucose 1-phosphate. UDP-glucose + alpha-D-Galactose 1-phosphate <=> D-Glucose 1-phosphate + UDP-alpha-D-galactose (R00955, EC 2.7.7.12). Catalysed by UDPglucose--hexose-1-phosphate uridylyltransferase: YALI2_E01034g (2908739), YALI0F23947g.
4) UDP-alpha-D-galactose <=> UDP-glucose. UDP-glucose <=> UDP-alpha-D-galactose (R00291, EC 5.1.3.2). Catalysed by UDP-glucose 4-epimerase: YALI2_E01227g (2912763), YALI0E26829g.

[Reaction sequence 36]
1) 3-Methyl-2-oxobutanoic acid + Acetyl-CoA <=> alpha-Isopropylmalate. alpha-Isopropylmalate + CoA <=> Acetyl-CoA + 3-Methyl-2-oxobutanoic acid + H2O (R01213, EC 2.3.3.13). Catalysed by 2-isopropylmalate synthase: YALI2_C00264g (2907169), YALI0B07447g.
2) alpha-Isopropylmalate => (2R,3S)-3-Isopropylmalate. alpha-Isopropylmalate <=> 2-Isopropylmaleate + H2O (R03968, EC 4.2.1.33). Catalysed by 3-isopropylmalate dehydratase: YALI2_B00628g (2907408), YALI0B01364g. Then: (2R,3S)-3-Isopropylmalate <=> 2-Isopropylmaleate + H2O (R04001, EC 4.2.1.33). Catalysed by 3-isopropylmalate dehydratase: YALI2_B00628g, YALI0B01364g.
3) (2R,3S)-3-Isopropylmalate <=> 4-Methyl-2-oxopentanoate. (2R,3S)-3-Isopropylmalate + NAD+ <=> (2S)-2-Isopropyl-3-oxosuccinate + NADH + H+ (R04426, EC 1.1.1.85). Catalysed by 3-isopropylmalate dehydrogenase: YALI0C00407g. Then: 4-Methyl-2-oxopentanoate + CO2 <=> (2S)-2-Isopropyl-3-oxosuccinate (R01652). Non-enzymatic.

[Reaction sequence 37]
1) Acetyl-CoA <=> Malonyl-CoA. ATP + Acetyl-CoA + HCO3- <=> ADP + Orthophosphate + Malonyl-CoA (R00742, EC 6.4.1.2). Catalysed by acetyl-CoA carboxylase / biotin carboxylase 1: YALI2_C00214g (2909424), YALI0C11407g.
2) Malonyl-CoA <=> Malonyl-[acyl-carrier protein]. Malonyl-CoA + Acyl-carrier protein <=> CoA + Malonyl-[acyl-carrier protein] (R01626, EC 2.3.1.39, 2.3.1.86). Catalysed by [acyl-carrier-protein] S-malonyltransferase: YALI2_E01388g (2911723), YALI0E18590g; fatty acid synthase subunit beta, fungi type: YALI2_C00780g, YALI0B15059g.
3) From the substrate of step 1: Acetyl-CoA <=> Acetyl-[acyl-carrier protein]. Acetyl-CoA + Acyl-carrier protein <=> CoA + Acetyl-[acyl-carrier protein] (R01624, EC 2.3.1.86). Catalysed by fatty acid synthase subunit beta, fungi type: YALI2_C00780g, YALI0B15059g.
4) Acetyl-[acyl-carrier protein] + Malonyl-[acyl-carrier protein] <=> Acetoacetyl-[acp]. Reaction R04355 (YALI2_C00525g, YALI0B19382g, YALI2_E00840g, YALI0F30679g), as in step 1 of reaction sequence 1.

[Reaction sequence 38]
1) sn-Glycerol 3-phosphate <=> 1-Acyl-sn-glycerol 3-phosphate. sn-Glycerol 3-phosphate + Acyl-CoA <=> 1-Acyl-sn-glycerol 3-phosphate + CoA (R00851, EC 2.3.1.15). Catalysed by glycerol-3-phosphate O-acyltransferase / dihydroxyacetone phosphate acyltransferase: YALI2_C00003g (2909192), YALI0C00209g.
2) 1-Acyl-sn-glycerol 3-phosphate <=> Phosphatidate. Phosphatidate + CoA <=> 1-Acyl-sn-glycerol 3-phosphate + Acyl-CoA (R02241, EC 2.3.1.51). Catalysed by lysophosphatidate acyltransferase: YALI2_E01381g (2911739), YALI0E18964g; lysophospholipid acyltransferase: YALI2_F00603g (2907675), YALI0F19514g; TAG lipase / steryl ester hydrolase / phospholipase A2 / LPA acyltransferase: YALI2_F00199g (2908993), YALI0F10010g; 1-acylglycerol-3-phosphate O-acyltransferase: YALI2_B00523g (2909725), YALI0C14014g.
3) Phosphatidate <=> 1,2-Diacyl-sn-glycerol. Phosphatidate + H2O <=> 1,2-Diacyl-sn-glycerol + Orthophosphate (R02239, EC 3.1.3.4). Catalysed by phosphatidate phosphatase LPIN: YALI2_D00566g (2911239), YALI0D27016g.
4) 1,2-Diacyl-sn-glycerol <=> Triacylglycerol. Triacylglycerol + CoA <=> 1,2-Diacyl-sn-glycerol + Acyl-CoA (R02251, EC 2.3.1.20). Catalysed by diacylglycerol O-acyltransferase 1: YALI2_D00152g (2910950), YALI0D07986g.

[Reaction sequence 39]
1) Palmitoyl-CoA + L-Serine <=> 3-Dehydrosphinganine. Palmitoyl-CoA + L-Serine <=> 3-Dehydrosphinganine + CoA + CO2 (R01281, EC 2.3.1.50). Catalysed by serine palmitoyltransferase: YALI2_F00302g (2908658), YALI2_C01146g (2909065), YALI0C03179g, YALI0F15345g.
2) 3-Dehydrosphinganine <=> Sphinganine. Sphinganine + NADP+ <=> 3-Dehydrosphinganine + NADPH + H+ (R02978, EC 1.1.1.102). Catalysed by 3-dehydrosphinganine reductase: YALI2_C00490g (2907213), YALI0B17688g.
3) Sphinganine <=> Dihydroceramide. Acyl-CoA + Sphinganine <=> CoA + Dihydroceramide (R06517, EC 2.3.1.297). Catalysed by very-long-chain ceramide synthase: YALI2_F00857g (2908386), YALI2_D00079g (2911056), YALI0D04026g, YALI0F06424g.
4) Dihydroceramide <=> N-Acylsphingosine. Dihydroceramide + 2 Ferrocytochrome b5 + Oxygen + 2 H+ <=> N-Acylsphingosine + 2 Ferricytochrome b5 + 2 H2O (R06519, EC 1.14.19.17). Catalysed by sphingolipid 4-desaturase/C4-monooxygenase: YALI2_D00117g (2910865), YALI0D06237g.

[Reaction sequence 40]
1) D-Fructose 6-phosphate <=> D-Glucosamine 6-phosphate. L-Glutamine + D-Fructose 6-phosphate <=> L-Glutamate + D-Glucosamine 6-phosphate (R00768, EC 2.6.1.16). Catalysed by glutamine---fructose-6-phosphate transaminase (isomerizing): YALI2_C00565g (2907464), YALI0B21428g.
2) D-Glucosamine 6-phosphate <=> N-Acetyl-D-glucosamine 6-phosphate. Acetyl-CoA + D-Glucosamine 6-phosphate <=> CoA + N-Acetyl-D-glucosamine 6-phosphate (R02058, EC 2.3.1.4). Catalysed by glucosamine-phosphate N-acetyltransferase: YALI2_D00739g (2911199), YALI0D20152g.
3) N-Acetyl-D-glucosamine 6-phosphate <=> N-Acetyl-alpha-D-glucosamine 1-phosphate (R08193, EC 5.4.2.3). Catalysed by phosphoacetylglucosamine mutase: YALI2_E01164g (2911918), YALI0E29579g.
4) N-Acetyl-alpha-D-glucosamine 1-phosphate <=> UDP-N-acetyl-alpha-D-glucosamine. UTP + N-Acetyl-alpha-D-glucosamine 1-phosphate <=> Diphosphate + UDP-N-acetyl-alpha-D-glucosamine (R00416, EC 2.7.7.23). Catalysed by UDP-N-acetylglucosamine/UDP-N-acetylgalactosamine diphosphorylase: YALI2_E01701g (2912131), YALI0E03146g.

[Reaction sequence 41]
1) L-Ornithine <=> L-Glutamate 5-semialdehyde. L-Ornithine + 2-Oxoglutarate <=> L-Glutamate 5-semialdehyde + L-Glutamate (R00667, EC 2.6.1.13). Catalysed by ornithine--oxo-acid transaminase: YALI2_C00075g (2909646), YALI0C04433g.
2) L-Glutamate 5-semialdehyde <=> (S)-1-Pyrroline-5-carboxylate. L-Glutamate 5-semialdehyde <=> (S)-1-Pyrroline-5-carboxylate + H2O (R03314). Non-enzymatic.
3) (S)-1-Pyrroline-5-carboxylate <=> L-Proline. L-Proline + NAD+ <=> (S)-1-Pyrroline-5-carboxylate + NADH + H+ (R01248, EC 1.5.1.2). Catalysed by pyrroline-5-carboxylate reductase: YALI2_C00412g (2906840), YALI0B14399g. Alternatively: L-Proline + NADP+ <=> (S)-1-Pyrroline-5-carboxylate + NADPH + H+ (R01251, EC 1.5.1.2). Catalysed by pyrroline-5-carboxylate reductase: YALI2_C00412g, YALI0B14399g.
4) L-Proline <=> (S)-1-Pyrroline-5-carboxylate. L-Proline + Quinone <=> (S)-1-Pyrroline-5-carboxylate + Hydroquinone (R01253, EC 1.5.5.2). Catalysed by proline dehydrogenase: YALI2_C00892g (2907162), YALI0B09625g.

[Reaction sequence 42]
1) 3-Phospho-D-glycerate <=> 3-Phosphonooxypyruvate. 3-Phospho-D-glycerate + NAD+ <=> 3-Phosphonooxypyruvate + NADH + H+ (R01513, EC 1.1.1.95). Catalysed by D-3-phosphoglycerate dehydrogenase / 2-oxoglutarate reductase: YALI2_F00781g (2908991), YALI0F09966g.
2) 3-Phosphonooxypyruvate <=> O-Phospho-L-serine. O-Phospho-L-serine + 2-Oxoglutarate <=> 3-Phosphonooxypyruvate + L-Glutamate (R04173, EC 2.6.1.52). Catalysed by phosphoserine aminotransferase: YALI2_F00856g (2908388), YALI0F06468g.
3) O-Phospho-L-serine <=> L-Serine. O-Phospho-L-serine + H2O <=> L-Serine + Orthophosphate (R00582, EC 3.1.3.3). Catalysed by phosphoserine phosphatase: YALI2_C00671g (2906633), YALI0B20438g.

[Reaction sequence 43]
1) Chorismate <=> Prephenate (R01715, EC 5.4.99.5). Catalysed by chorismate mutase: YALI2_E01414g (2911672), YALI0E17479g.
2) Prephenate <=> Phenylpyruvate. Prephenate <=> Phenylpyruvate + H2O + CO2 (R01373, EC 4.2.1.51). Catalysed by prephenate dehydratase: YALI2_C00484g (2906621), YALI0B17336g.
3) Phenylpyruvate <=> L-Phenylalanine. L-Phenylalanine + 2-Oxoglutarate <=> Phenylpyruvate + L-Glutamate (R00694, EC 2.6.1.1, 2.6.1.5, 2.6.1.57, 2.6.1.9). Catalysed by histidinol-phosphate aminotransferase: YALI2_E01737g, YALI0E01254g; aromatic amino acid aminotransferase I / 2-aminoadipate transaminase: YALI2_E01347g, YALI0E20977g; aromatic amino acid aminotransferase II: YALI2_C01099g (2909373), YALI0C05258g; aspartate aminotransferase, cytoplasmic: YALI2_E00813g (2908742), YALI0F29337g; aspartate aminotransferase, mitochondrial: YALI2_B00040g (2906682), YALI0B02178g.

[Reaction sequence 44]
1) Chorismate <=> Prephenate. Reaction R01715 (YALI2_E01414g, YALI0E17479g), as in step 1 of reaction sequence 43.
2) Prephenate <=> 3-(4-Hydroxyphenyl)pyruvate. Prephenate + NADP+ <=> 3-(4-Hydroxyphenyl)pyruvate + CO2 + NADPH + H+ (R01730, EC 1.3.1.13). Catalysed by prephenate dehydrogenase (NADP+): YALI2_F00624g (2909038), YALI0F17644g.
3) 3-(4-Hydroxyphenyl)pyruvate <=> L-Tyrosine. L-Tyrosine + 2-Oxoglutarate <=> 3-(4-Hydroxyphenyl)pyruvate + L-Glutamate (R00734, EC 2.6.1.1, 2.6.1.5, 2.6.1.57, 2.6.1.9). Catalysed by histidinol-phosphate aminotransferase: YALI2_E01737g, YALI0E01254g; aromatic amino acid aminotransferase I / 2-aminoadipate transaminase: YALI2_E01347g, YALI0E20977g; aromatic amino acid aminotransferase II: YALI2_C01099g, YALI0C05258g; aspartate aminotransferase, cytoplasmic: YALI2_E00813g, YALI0F29337g; aspartate aminotransferase, mitochondrial: YALI2_B00040g, YALI0B02178g.

[Reaction sequence 45]
1) Dimethylallyl diphosphate + Isopentenyl diphosphate <=> Geranyl diphosphate. Dimethylallyl diphosphate + Isopentenyl diphosphate <=> Diphosphate + Geranyl diphosphate (R01658, EC 2.5.1.1). Catalysed by farnesyl diphosphate synthase: YALI2_E01643g (2912329), YALI0E05753g; geranylgeranyl diphosphate synthase, type III: YALI2_D00789g (2911219), YALI0D17050g.
2) Geranyl diphosphate + Isopentenyl diphosphate <=> trans,trans-Farnesyl diphosphate. Geranyl diphosphate + Isopentenyl diphosphate <=> Diphosphate + trans,trans-Farnesyl diphosphate (R02003, EC 2.5.1.10). Catalysed by farnesyl diphosphate synthase: YALI2_E01643g, YALI0E05753g; geranylgeranyl diphosphate synthase, type III: YALI2_D00789g, YALI0D17050g.
3) trans,trans-Farnesyl diphosphate + Isopentenyl diphosphate <=> Geranylgeranyl diphosphate. trans,trans-Farnesyl diphosphate + Isopentenyl diphosphate <=> Diphosphate + Geranylgeranyl diphosphate (R02061, EC 2.5.1.29). Catalysed by geranylgeranyl diphosphate synthase, type III: YALI2_D00789g, YALI0D17050g.

[Reaction sequence 46]
1) L-Glutamate <=> L-Glutamyl 5-phosphate. ATP + L-Glutamate <=> ADP + L-Glutamyl 5-phosphate (R00239, EC 2.7.2.11). Catalysed by glutamate 5-kinase: YALI2_A00395g (2906058), YALI0A19206g.
2) L-Glutamyl 5-phosphate <=> L-Glutamate 5-semialdehyde. L-Glutamate 5-semialdehyde + Orthophosphate + NADP+ <=> L-Glutamyl 5-phosphate + NADPH + H+ (R03313, EC 1.2.1.41). Catalysed by glutamate-5-semialdehyde dehydrogenase: YALI2_E01149g (2912997), YALI0E30481g.
3) L-Glutamate 5-semialdehyde <=> (S)-1-Pyrroline-5-carboxylate. L-Glutamate 5-semialdehyde <=> (S)-1-Pyrroline-5-carboxylate + H2O (R03314). Non-enzymatic.
4) (S)-1-Pyrroline-5-carboxylate <=> L-Proline. Reaction R01251 (YALI2_C00412g, YALI0B14399g), as in step 3 of reaction sequence 41.

This pathway is Metabolic pathways - Yarrowia lipolytica.
KEGG pathway yli01100
